Pathway: Propanoate metabolism - Streptococcus pneumoniae SPN034156 (serotype 3)
KEGG pathway spne00640
Organism: Streptococcus pneumoniae SPN034156 (serotype 3) (Prokaryotes > Bacteria > Bacilli > Streptococcus)
Genes are placed on KEGG's reference pathway by orthology. The organism may not use every step.
Class: Metabolism > Carbohydrate metabolism

Reactions:
Propanoyl phosphate <=> Propanoyl-CoA. Propanoyl-CoA + Orthophosphate <=> Propanoyl phosphate + CoA (R00921, EC 2.3.1.8). Catalysed by phosphate acetyltransferase: pta (SPN034156_00970).
2-Oxobutanoate <=> Propanoyl-CoA. 2-Oxobutanoate + CoA <=> Propanoyl-CoA + Formate (R06987, EC 2.3.1.54). Catalysed by formate C-acetyltransferase: pfl (SPN034156_14960).
Enzyme N6-(dihydrolipoyl)lysine => Enzyme N6-(lipoyl)lysine. Enzyme N6-(dihydrolipoyl)lysine + NAD+ <=> Enzyme N6-(lipoyl)lysine + NADH + H+ (R07618, EC 1.8.1.4). Catalysed by dihydrolipoyl dehydrogenase: acoL (SPN034156_01330).
Propanoate <=> Propanoyl phosphate. ATP + Propanoate <=> ADP + Propanoyl phosphate (R01353, EC 2.7.2.1). Catalysed by acetate kinase: ackA (SPN034156_08810).
Acetyl-CoA => Malonyl-CoA. ATP + Acetyl-CoA + HCO3- <=> ADP + Orthophosphate + Malonyl-CoA (R00742, EC 6.4.1.2). Catalysed by acetyl-CoA carboxylase, biotin carboxylase subunit: accC (SPN034156_14670); acetyl-CoA carboxylase carboxyl transferase subunit alpha: accA (SPN034156_14690); acetyl-CoA carboxylase carboxyl transferase subunit beta: accD (SPN034156_14680); acetyl-CoA carboxylase biotin carboxyl carrier protein: fabE (SPN034156_14650).
2-Hydroxybutanoic acid <=> 2-Oxobutanoate. 2-Hydroxybutanoic acid + NAD+ <=> 2-Oxobutanoate + NADH + H+ (R01000, EC 1.1.1.27). Catalysed by L-lactate dehydrogenase: ldh (SPN034156_01790).
Hydroxyacetone => Propane-1,2-diol. Propane-1,2-diol + NAD+ <=> Hydroxyacetone + NADH + H+ (R10717, EC 1.1.1.6). Catalysed by glycerol dehydrogenase: gldA (SPN034156_13310).
(S)-Lactaldehyde <=> Methylglyoxal. (S)-Lactaldehyde + NAD+ <=> Methylglyoxal + NADH + H+ (R10715, EC 1.1.1.6). Catalysed by glycerol dehydrogenase: gldA.
